A KEGG organism pathway
Organism: Stieleria neptunia (Prokaryotes > Bacteria > Planctomycetota > Stieleria)
Projected from a reference pathway through KEGG orthologs, so not all of it need apply to this organism.

[Reaction sequence 1]
1. Pyruvate => (S)-2-Acetolactate. (S)-2-Acetolactate + CO2 <=> 2 Pyruvate (R00226, EC 2.2.1.6). Catalysed by acetolactate synthase I/II/III large subunit: ilvG (Enr13x_10500); acetolactate synthase I/III small subunit: ilvH (Enr13x_63310).
2. (S)-2-Acetolactate <=> 3-Hydroxy-3-methyl-2-oxobutanoic acid (R05071, EC 1.1.1.86). Catalysed by ketol-acid reductoisomerase: ilvC (Enr13x_63300).
3. 3-Hydroxy-3-methyl-2-oxobutanoic acid => (R)-2,3-Dihydroxy-3-methylbutanoate. (R)-2,3-Dihydroxy-3-methylbutanoate + NADP+ <=> 3-Hydroxy-3-methyl-2-oxobutanoic acid + NADPH + H+ (R04440, EC 1.1.1.86). Catalysed by ketol-acid reductoisomerase: ilvC.
Alternative to steps 2-3: (S)-2-Acetolactate => (R)-2,3-Dihydroxy-3-methylbutanoate. (R)-2,3-Dihydroxy-3-methylbutanoate + NADP+ <=> (S)-2-Acetolactate + NADPH + H+ (R04439, EC 1.1.1.86). Catalysed by ketol-acid reductoisomerase: ilvC.
4. (R)-2,3-Dihydroxy-3-methylbutanoate => 3-Methyl-2-oxobutanoic acid. (R)-2,3-Dihydroxy-3-methylbutanoate <=> 3-Methyl-2-oxobutanoic acid + H2O (R04441, EC 4.2.1.9). Catalysed by dihydroxy-acid dehydratase: ilvD (Enr13x_42120).
5. 3-Methyl-2-oxobutanoic acid <=> L-Valine. L-Valine + 2-Oxoglutarate <=> 3-Methyl-2-oxobutanoic acid + L-Glutamate (R01214, EC 2.6.1.42). Catalysed by branched-chain amino acid aminotransferase: ilvE (Enr13x_48390).
6. New starting compound: 2-Oxobutanoate => (S)-2-Aceto-2-hydroxybutanoate. Pyruvate + 2-Oxobutanoate <=> (S)-2-Aceto-2-hydroxybutanoate + CO2 (R08648, EC 2.2.1.6). Catalysed by acetolactate synthase I/II/III large subunit: ilvG; acetolactate synthase I/III small subunit: ilvH.
7. (S)-2-Aceto-2-hydroxybutanoate <=> (R)-3-Hydroxy-3-methyl-2-oxopentanoate (R05069, EC 1.1.1.86). Catalysed by ketol-acid reductoisomerase: ilvC.
8. (R)-3-Hydroxy-3-methyl-2-oxopentanoate => (R)-2,3-Dihydroxy-3-methylpentanoate. (R)-2,3-Dihydroxy-3-methylpentanoate + NADP+ <=> (R)-3-Hydroxy-3-methyl-2-oxopentanoate + NADPH + H+ (R05068, EC 1.1.1.86). Catalysed by ketol-acid reductoisomerase: ilvC.
9. (R)-2,3-Dihydroxy-3-methylpentanoate => (S)-3-Methyl-2-oxopentanoic acid. (R)-2,3-Dihydroxy-3-methylpentanoate <=> (S)-3-Methyl-2-oxopentanoic acid + H2O (R05070, EC 4.2.1.9). Catalysed by dihydroxy-acid dehydratase: ilvD.
10. (S)-3-Methyl-2-oxopentanoic acid <=> L-Isoleucine. L-Isoleucine + 2-Oxoglutarate <=> (S)-3-Methyl-2-oxopentanoic acid + L-Glutamate (R02199, EC 2.6.1.42). Catalysed by branched-chain amino acid aminotransferase: ilvE.

[Reaction sequence 2]
1. L-Aspartate => 4-Phospho-L-aspartate. ATP + L-Aspartate <=> ADP + 4-Phospho-L-aspartate (R00480, EC 2.7.2.4). Catalysed by aspartate kinase: lysC (Enr13x_56270).
2. 4-Phospho-L-aspartate => L-Aspartate 4-semialdehyde. L-Aspartate 4-semialdehyde + Orthophosphate + NADP+ <=> 4-Phospho-L-aspartate + NADPH + H+ (R02291, EC 1.2.1.11). Catalysed by aspartate-semialdehyde dehydrogenase: asd (Enr13x_66980).
3. L-Aspartate 4-semialdehyde => (2S,4S)-4-Hydroxy-2,3,4,5-tetrahydrodipicolinate. L-Aspartate 4-semialdehyde + Pyruvate <=> (2S,4S)-4-Hydroxy-2,3,4,5-tetrahydrodipicolinate + H2O (R10147, EC 4.3.3.7). Catalysed by 4-hydroxy-tetrahydrodipicolinate synthase: yagE (Enr13x_17880), araD (Enr13x_21990), dapA_3 (Enr13x_45810), dapA_4 (Enr13x_60580).
4. (2S,4S)-4-Hydroxy-2,3,4,5-tetrahydrodipicolinate => 2,3,4,5-Tetrahydrodipicolinate. 2,3,4,5-Tetrahydrodipicolinate + NAD+ + H2O <=> (2S,4S)-4-Hydroxy-2,3,4,5-tetrahydrodipicolinate + NADH + H+ (R04198, EC 1.17.1.8). Catalysed by 4-hydroxy-tetrahydrodipicolinate reductase: dapB (Enr13x_68030). Alternatively: 2,3,4,5-Tetrahydrodipicolinate + NADP+ + H2O <=> (2S,4S)-4-Hydroxy-2,3,4,5-tetrahydrodipicolinate + NADPH + H+ (R04199, EC 1.17.1.8). Catalysed by 4-hydroxy-tetrahydrodipicolinate reductase: dapB.
5. 2,3,4,5-Tetrahydrodipicolinate => LL-2,6-Diaminoheptanedioate. LL-2,6-Diaminoheptanedioate + 2-Oxoglutarate <=> 2,3,4,5-Tetrahydrodipicolinate + L-Glutamate + H2O (R07613, EC 2.6.1.83). Catalysed by LL-diaminopimelate aminotransferase: dapL (Enr13x_15520).
6. LL-2,6-Diaminoheptanedioate <=> meso-2,6-Diaminoheptanedioate (R02735, EC 5.1.1.7). Catalysed by diaminopimelate epimerase: dapF (Enr13x_60510).
7. meso-2,6-Diaminoheptanedioate => L-Lysine. meso-2,6-Diaminoheptanedioate <=> L-Lysine + CO2 (R00451, EC 4.1.1.20). Catalysed by diaminopimelate decarboxylase: btrK (Enr13x_38750), lysA (Enr13x_44570).

[Reaction sequence 3]
1. 5-Phospho-alpha-D-ribose 1-diphosphate => 1-(5-Phospho-D-ribosyl)-ATP. 1-(5-Phospho-D-ribosyl)-ATP + Diphosphate <=> ATP + 5-Phospho-alpha-D-ribose 1-diphosphate (R01071, EC 2.4.2.17). Catalysed by ATP phosphoribosyltransferase: hisG (Enr13x_60840).
2. 1-(5-Phospho-D-ribosyl)-ATP => Phosphoribosyl-AMP. 1-(5-Phospho-D-ribosyl)-ATP + H2O <=> Phosphoribosyl-AMP + Diphosphate (R04035, EC 3.6.1.31). Catalysed by phosphoribosyl-ATP pyrophosphohydrolase: hisE (Enr13x_60850).
3. Phosphoribosyl-AMP => 5-(5-Phospho-D-ribosylaminoformimino)-1-(5-phosphoribosyl)-imidazole-4-carboxamide. Phosphoribosyl-AMP + H2O <=> 5-(5-Phospho-D-ribosylaminoformimino)-1-(5-phosphoribosyl)-imidazole-4-carboxamide (R04037, EC 3.5.4.19). Catalysed by phosphoribosyl-AMP cyclohydrolase: Enr13x_13300.
4. 5-(5-Phospho-D-ribosylaminoformimino)-1-(5-phosphoribosyl)-imidazole-4-carboxamide <=> N-(5'-Phospho-D-1'-ribulosylformimino)-5-amino-1-(5''-phospho-D-ribosyl)-4-imidazolecarboxamide (R04640, EC 5.3.1.16). Catalysed by phosphoribosylformimino-5-aminoimidazole carboxamide ribotide isomerase: hisA (Enr13x_31640), Enr13x_48230.
5. N-(5'-Phospho-D-1'-ribulosylformimino)-5-amino-1-(5''-phospho-D-ribosyl)-4-imidazolecarboxamide => D-erythro-1-(Imidazol-4-yl)glycerol 3-phosphate. N-(5'-Phospho-D-1'-ribulosylformimino)-5-amino-1-(5''-phospho-D-ribosyl)-4-imidazolecarboxamide + L-Glutamine <=> D-erythro-1-(Imidazol-4-yl)glycerol 3-phosphate + 1-(5'-Phosphoribosyl)-5-amino-4-imidazolecarboxamide + L-Glutamate (R04558, EC 4.3.2.10). Catalysed by imidazole glycerol-phosphate synthase subunit HisF: hisF (Enr13x_27580); imidazole glycerol-phosphate synthase subunit HisH: hisH1 (Enr13x_60860).
6. D-erythro-1-(Imidazol-4-yl)glycerol 3-phosphate => 3-(Imidazol-4-yl)-2-oxopropyl phosphate. D-erythro-1-(Imidazol-4-yl)glycerol 3-phosphate <=> 3-(Imidazol-4-yl)-2-oxopropyl phosphate + H2O (R03457, EC 4.2.1.19). Catalysed by imidazoleglycerol-phosphate dehydratase: hisB (Enr13x_68160).
7. 3-(Imidazol-4-yl)-2-oxopropyl phosphate => L-Histidinol phosphate. L-Histidinol phosphate + 2-Oxoglutarate <=> 3-(Imidazol-4-yl)-2-oxopropyl phosphate + L-Glutamate (R03243, EC 2.6.1.9). Catalysed by histidinol-phosphate aminotransferase: hisC (Enr13x_68130).
8. L-Histidinol phosphate => L-Histidinol. L-Histidinol phosphate + H2O <=> L-Histidinol + Orthophosphate (R03013, EC 3.1.3.15). Catalysed by histidinol-phosphatase (PHP family): hisK (Enr13x_56430); histidinol-phosphatase: hisN (Enr13x_68010).
9. L-Histidinol => L-Histidinal. L-Histidinol + NAD+ <=> L-Histidinal + NADH + H+ (R03012, EC 1.1.1.23). Catalysed by histidinol dehydrogenase: hisD (Enr13x_68120).
10. L-Histidinal => L-Histidine. L-Histidinal + H2O + NAD+ <=> L-Histidine + NADH + H+ (R01163, EC 1.1.1.23). Catalysed by histidinol dehydrogenase: hisD.

[Reaction sequence 4]
1. Chorismate => Anthranilate. Chorismate + Ammonia <=> Anthranilate + Pyruvate + H2O (R00985, EC 4.1.3.27). Catalysed by anthranilate synthase component I: trpE (Enr13x_75930); anthranilate synthase component II: trpG (Enr13x_48250), pabA (Enr13x_63670). Alternatively: Chorismate + L-Glutamine <=> Anthranilate + Pyruvate + L-Glutamate (R00986, EC 4.1.3.27). Catalysed by anthranilate synthase component I: trpE; anthranilate synthase component II: trpG, pabA.
2. Anthranilate => N-(5-Phospho-D-ribosyl)anthranilate. N-(5-Phospho-D-ribosyl)anthranilate + Diphosphate <=> Anthranilate + 5-Phospho-alpha-D-ribose 1-diphosphate (R01073, EC 2.4.2.18). Catalysed by anthranilate phosphoribosyltransferase: trpD (Enr13x_34960).
3. N-(5-Phospho-D-ribosyl)anthranilate <=> 1-(2-Carboxyphenylamino)-1-deoxy-D-ribulose 5-phosphate (R03509, EC 5.3.1.24). Catalysed by phosphoribosylanthranilate isomerase: trpF (Enr13x_32280).
4. 1-(2-Carboxyphenylamino)-1-deoxy-D-ribulose 5-phosphate => Indoleglycerol phosphate. 1-(2-Carboxyphenylamino)-1-deoxy-D-ribulose 5-phosphate <=> Indoleglycerol phosphate + CO2 + H2O (R03508, EC 4.1.1.48). Catalysed by indole-3-glycerol phosphate synthase: trpC (Enr13x_27600).
5. Indoleglycerol phosphate => L-Tryptophan. L-Serine + Indoleglycerol phosphate <=> L-Tryptophan + D-Glyceraldehyde 3-phosphate + H2O (R02722, EC 4.2.1.20). Catalysed by tryptophan synthase alpha chain: trpA (Enr13x_35280); tryptophan synthase beta chain: trpB (Enr13x_65710).

[Reaction sequence 5]
1. Glycerone phosphate <=> D-Glyceraldehyde 3-phosphate. D-Glyceraldehyde 3-phosphate <=> Glycerone phosphate (R01015, EC 5.3.1.1). Catalysed by triosephosphate isomerase (TIM): Enr13x_15620.
2. D-Glyceraldehyde 3-phosphate <=> 3-Phospho-D-glyceroyl phosphate. D-Glyceraldehyde 3-phosphate + Orthophosphate + NAD+ <=> 3-Phospho-D-glyceroyl phosphate + NADH + H+ (R01061, EC 1.2.1.12). Catalysed by glyceraldehyde 3-phosphate dehydrogenase (phosphorylating): gapA (Enr13x_14900).
3. 3-Phospho-D-glyceroyl phosphate <=> 3-Phospho-D-glycerate. ATP + 3-Phospho-D-glycerate <=> ADP + 3-Phospho-D-glyceroyl phosphate (R01512, EC 2.7.2.3). Catalysed by phosphoglycerate kinase: pgk (Enr13x_77520).
4. 3-Phospho-D-glycerate <=> 2-Phospho-D-glycerate. 2-Phospho-D-glycerate <=> 3-Phospho-D-glycerate (R01518, EC 5.4.2.12). Catalysed by 2,3-bisphosphoglycerate-independent phosphoglycerate mutase: gpmI (Enr13x_35260); 2,3-bisphosphoglycerate-independent phosphoglycerate mutase: Enr13x_56280.
5. 2-Phospho-D-glycerate <=> Phosphoenolpyruvate. 2-Phospho-D-glycerate <=> Phosphoenolpyruvate + H2O (R00658, EC 4.2.1.11). Catalysed by enolase 1/2/3: eno (Enr13x_40490).
6. Phosphoenolpyruvate => Pyruvate. ATP + Pyruvate <=> ADP + Phosphoenolpyruvate (R00200, EC 2.7.1.40). Catalysed by pyruvate kinase: pyk_1 (Enr13x_16020), pyk_2 (Enr13x_69130).

[Reaction sequence 6]
1. D-Fructose 6-phosphate + D-Glyceraldehyde 3-phosphate <=> D-Erythrose 4-phosphate + D-Xylulose 5-phosphate (R01067, EC 2.2.1.1). Catalysed by transketolase: tkt_1 (Enr13x_22250), tkt_2 (Enr13x_60340).
2. D-Erythrose 4-phosphate + D-Fructose 6-phosphate <=> Sedoheptulose 7-phosphate + D-Glyceraldehyde 3-phosphate. Sedoheptulose 7-phosphate + D-Glyceraldehyde 3-phosphate <=> D-Erythrose 4-phosphate + D-Fructose 6-phosphate (R08575, EC 2.2.1.2). Catalysed by transaldolase: tal_1 (Enr13x_00030), tal_2 (Enr13x_70100).
3. Sedoheptulose 7-phosphate + D-Glyceraldehyde 3-phosphate <=> D-Ribose 5-phosphate + D-Xylulose 5-phosphate (R01641, EC 2.2.1.1). Catalysed by transketolase: tkt_1, tkt_2.
4. D-Xylulose 5-phosphate <=> D-Ribulose 5-phosphate. D-Ribulose 5-phosphate <=> D-Xylulose 5-phosphate (R01529, EC 5.1.3.1). Catalysed by ribulose-phosphate 3-epimerase: rpe (Enr13x_25310).
5. D-Ribulose 5-phosphate <=> D-Ribose 5-phosphate. D-Ribose 5-phosphate <=> D-Ribulose 5-phosphate (R01056, EC 5.3.1.6). Catalysed by ribose 5-phosphate isomerase B: rpiB_1 (Enr13x_58320), rpiB_2 (Enr13x_63740).

[Reaction sequence 7]
1. Chorismate <=> Prephenate (R01715, EC 5.4.99.5). Catalysed by chorismate mutase: aroH (Enr13x_34870); chorismate mutase / prephenate dehydratase: pheA (Enr13x_65070).
2. Prephenate => Phenylpyruvate. Prephenate <=> Phenylpyruvate + H2O + CO2 (R01373, EC 4.2.1.51). Catalysed by chorismate mutase / prephenate dehydratase: pheA.
3. Phenylpyruvate => L-Phenylalanine. L-Phenylalanine + 2-Oxoglutarate <=> Phenylpyruvate + L-Glutamate (R00694, EC 2.6.1.57, 2.6.1.9). Catalysed by histidinol-phosphate aminotransferase: hisC; aromatic-amino-acid transaminase: aspC_3 (Enr13x_78130).

[Reaction sequence 8]
1. Oxaloacetate + Acetyl-CoA => Citrate. Citrate + CoA <=> Acetyl-CoA + H2O + Oxaloacetate (R00351, EC 2.3.3.1). Catalysed by citrate synthase: gltA2_1 (Enr13x_15810), gltA2_2 (Enr13x_77230).
2. Citrate => Isocitrate. Citrate <=> cis-Aconitate + H2O (R01325, EC 4.2.1.3). Catalysed by aconitate hydratase A / 2-methylisocitrate dehydratase: acn (Enr13x_40410). Then: Isocitrate <=> cis-Aconitate + H2O (R01900, EC 4.2.1.3). Catalysed by aconitate hydratase A / 2-methylisocitrate dehydratase: acn. Alternatively: Citrate <=> Isocitrate (R01324, EC 4.2.1.3). Catalysed by aconitate hydratase A / 2-methylisocitrate dehydratase: acn.
3. Isocitrate => 2-Oxoglutarate. Isocitrate + NADP+ <=> Oxalosuccinate + NADPH + H+ (R01899, EC 1.1.1.42). Catalysed by isocitrate dehydrogenase: icd (Enr13x_35250). Then: Oxalosuccinate <=> 2-Oxoglutarate + CO2 (R00268, EC 1.1.1.42). Catalysed by isocitrate dehydrogenase: icd. Alternatively: Isocitrate + NADP+ <=> 2-Oxoglutarate + CO2 + NADPH + H+ (R00267, EC 1.1.1.42). Catalysed by isocitrate dehydrogenase: icd.

[Reaction sequence 9]
1. L-Glutamate => L-Glutamyl 5-phosphate. ATP + L-Glutamate <=> ADP + L-Glutamyl 5-phosphate (R00239, EC 2.7.2.11). Catalysed by glutamate 5-kinase: proB (Enr13x_18240).
2. L-Glutamyl 5-phosphate => L-Glutamate 5-semialdehyde. L-Glutamate 5-semialdehyde + Orthophosphate + NADP+ <=> L-Glutamyl 5-phosphate + NADPH + H+ (R03313, EC 1.2.1.41). Catalysed by glutamate-5-semialdehyde dehydrogenase: proA_1 (Enr13x_13480).
3. L-Glutamate 5-semialdehyde => (S)-1-Pyrroline-5-carboxylate. L-Glutamate 5-semialdehyde <=> (S)-1-Pyrroline-5-carboxylate + H2O (R03314). Non-enzymatic.
4. (S)-1-Pyrroline-5-carboxylate => L-Proline. L-Proline + NADP+ <=> (S)-1-Pyrroline-5-carboxylate + NADPH + H+ (R01251, EC 1.5.1.2). Catalysed by pyrroline-5-carboxylate reductase: proC (Enr13x_72680).

[Reaction sequence 10]
1. Carbamoyl phosphate + L-Ornithine => L-Citrulline. Carbamoyl phosphate + L-Ornithine <=> Orthophosphate + L-Citrulline (R01398, EC 2.1.3.3). Catalysed by ornithine carbamoyltransferase: argF (Enr13x_72660).
2. L-Citrulline + L-Aspartate => N-(L-Arginino)succinate. ATP + L-Citrulline + L-Aspartate <=> AMP + Diphosphate + N-(L-Arginino)succinate (R01954, EC 6.3.4.5). Catalysed by argininosuccinate synthase: argG (Enr13x_67240).
3. N-(L-Arginino)succinate => L-Arginine + Fumarate. N-(L-Arginino)succinate <=> Fumarate + L-Arginine (R01086, EC 4.3.2.1). Catalysed by argininosuccinate lyase: Enr13x_03190.

[Reaction sequence 11]
1. L-Serine => O-Acetyl-L-serine. L-Serine + Acetyl-CoA <=> O-Acetyl-L-serine + CoA (R00586, EC 2.3.1.30). Catalysed by serine O-acetyltransferase: cysE (Enr13x_13690).
2. O-Acetyl-L-serine + Hydrogen sulfide => L-Cysteine. O-Acetyl-L-serine + Hydrogen sulfide <=> L-Cysteine + Acetate (R00897, EC 2.5.1.47). Catalysed by cysteine synthase: cysK1 (Enr13x_40250).

[Reaction sequence 12 (genes listed for only part of it)]
1. L-Aspartate => 4-Phospho-L-aspartate. Reaction R00480 (lysC), as in step 1 of reaction sequence 2.
2. 4-Phospho-L-aspartate => L-Aspartate 4-semialdehyde. Reaction R02291 (asd), as in step 2 of reaction sequence 2.
3. L-Aspartate 4-semialdehyde => L-Homoserine. L-Homoserine + NAD+ <=> L-Aspartate 4-semialdehyde + NADH + H+ (R01773, EC 1.1.1.3). Catalysed by homoserine dehydrogenase: hom (Enr13x_45820). Alternatively: L-Homoserine + NADP+ <=> L-Aspartate 4-semialdehyde + NADPH + H+ (R01775, EC 1.1.1.3). Catalysed by homoserine dehydrogenase: hom.
4. L-Homoserine => O-Succinyl-L-homoserine. Succinyl-CoA + L-Homoserine <=> CoA + O-Succinyl-L-homoserine (R01777, EC 2.3.1.46). Catalysed by homoserine O-acetyltransferase/O-succinyltransferase: metX (Enr13x_14390).
5. O-Succinyl-L-homoserine => L-Cystathionine. O-Succinyl-L-homoserine + L-Cysteine <=> L-Cystathionine + Succinate (R03260, EC 2.5.1.48). Catalysed by cystathionine gamma-synthase: metC_1 (Enr13x_78810).
6. From the product of step 3: L-Homoserine => O-Phospho-L-homoserine. Reaction R01771. No gene is listed for this step.
7. O-Phospho-L-homoserine => L-Cystathionine. Reaction R13363. No gene is listed for this step.
8. L-Cystathionine => L-Homocysteine. Reaction R01286. No gene is listed for this step.
9. L-Homocysteine => L-Methionine. 5-Methyltetrahydrofolate + L-Homocysteine <=> Tetrahydrofolate + L-Methionine (R00946, EC 2.1.1.13). Catalysed by 5-methyltetrahydrofolate--homocysteine methyltransferase: metH_1 (Enr13x_13040), metH_2 (Enr13x_68520).

[Reaction sequence 13 (genes listed for only part of it)]
1. Phosphoenolpyruvate + D-Erythrose 4-phosphate => 2-Dehydro-3-deoxy-D-arabino-heptonate 7-phosphate. Phosphoenolpyruvate + D-Erythrose 4-phosphate + H2O <=> 2-Dehydro-3-deoxy-D-arabino-heptonate 7-phosphate + Orthophosphate (R01826, EC 2.5.1.54). Catalysed by 3-deoxy-7-phosphoheptulonate synthase: aroG (Enr13x_75400); 3-deoxy-7-phosphoheptulonate synthase: aroF (Enr13x_15630).
2. 2-Dehydro-3-deoxy-D-arabino-heptonate 7-phosphate => 3-Dehydroquinate. 2-Dehydro-3-deoxy-D-arabino-heptonate 7-phosphate <=> 3-Dehydroquinate + Orthophosphate (R03083, EC 4.2.3.4). Catalysed by 3-dehydroquinate synthase: aroB_1 (Enr13x_02510), aroB_2 (Enr13x_63580).
3. 3-Dehydroquinate => 3-Dehydroshikimate. Reaction R03084. No gene is listed for this step.
4. 3-Dehydroshikimate => Shikimate. Shikimate + NADP+ <=> 3-Dehydroshikimate + NADPH + H+ (R02413, EC 1.1.1.25). Catalysed by shikimate dehydrogenase: aroE (Enr13x_13280).
5. Shikimate => Shikimate 3-phosphate. ATP + Shikimate <=> ADP + Shikimate 3-phosphate (R02412, EC 2.7.1.71). Catalysed by shikimate kinase: aroL (Enr13x_15480).
6. Shikimate 3-phosphate => 5-O-(1-Carboxyvinyl)-3-phosphoshikimate. Phosphoenolpyruvate + Shikimate 3-phosphate <=> Orthophosphate + 5-O-(1-Carboxyvinyl)-3-phosphoshikimate (R03460, EC 2.5.1.19). Catalysed by 3-phosphoshikimate 1-carboxyvinyltransferase: aroA (Enr13x_34030).
7. 5-O-(1-Carboxyvinyl)-3-phosphoshikimate => Chorismate. 5-O-(1-Carboxyvinyl)-3-phosphoshikimate <=> Chorismate + Orthophosphate (R01714, EC 4.2.3.5). Catalysed by chorismate synthase: aroC (Enr13x_63730).

[Reaction sequence 14 (genes listed for only part of it)]
1. L-Glutamate => N-Acetyl-L-glutamate. Acetyl-CoA + L-Glutamate <=> CoA + N-Acetyl-L-glutamate (R00259, EC 2.3.1.1). Catalysed by glutamate N-acetyltransferase / amino-acid N-acetyltransferase: argJ (Enr13x_44430).
2. N-Acetyl-L-glutamate => N-Acetyl-L-glutamate 5-phosphate. ATP + N-Acetyl-L-glutamate <=> ADP + N-Acetyl-L-glutamate 5-phosphate (R02649, EC 2.7.2.8). Catalysed by acetylglutamate kinase: argB (Enr13x_72670).
3. N-Acetyl-L-glutamate 5-phosphate => N-Acetyl-L-glutamate 5-semialdehyde. N-Acetyl-L-glutamate 5-semialdehyde + Orthophosphate + NADP+ <=> N-Acetyl-L-glutamate 5-phosphate + NADPH + H+ (R03443, EC 1.2.1.38). Catalysed by N-acetyl-gamma-glutamyl-phosphate reductase: argC (Enr13x_03300).
4. N-Acetyl-L-glutamate 5-semialdehyde => N-Acetylornithine. Reaction R02283. No gene is listed for this step.
5. N-Acetylornithine + Carbamoyl phosphate => N-Acetyl-L-citrulline. Reaction R07245. No gene is listed for this step.
6. N-Acetyl-L-citrulline => L-Citrulline. N-Acetyl-L-citrulline + H2O <=> Acetate + L-Citrulline (R09107, EC 3.5.1.16). Catalysed by acetylornithine deacetylase: argE_1 (Enr13x_10650), argE_2 (Enr13x_71420).
7. L-Citrulline + L-Aspartate => N-(L-Arginino)succinate. Reaction R01954 (argG), as in step 2 of reaction sequence 10.
8. N-(L-Arginino)succinate => L-Arginine + Fumarate. Reaction R01086 (Enr13x_03190), as in step 3 of reaction sequence 10.

[Reaction sequence 15 (genes listed for only part of it)]
1. L-Glutamate => N-Acetyl-L-glutamate. Reaction R00259 (argJ), as in step 1 of reaction sequence 14.
2. N-Acetyl-L-glutamate => N-Acetyl-L-glutamate 5-phosphate. Reaction R02649 (argB), as in step 2 of reaction sequence 14.
3. N-Acetyl-L-glutamate 5-phosphate => N-Acetyl-L-glutamate 5-semialdehyde. Reaction R03443 (argC), as in step 3 of reaction sequence 14.
4. N-Acetyl-L-glutamate 5-semialdehyde => N-Acetylornithine. Reaction R02283. No gene is listed for this step.
5. N-Acetylornithine => L-Ornithine. N-Acetylornithine + H2O <=> Acetate + L-Ornithine (R00669, EC 3.5.1.16). Catalysed by acetylornithine deacetylase: argE_1, argE_2. Alternatively: N-Acetylornithine + L-Glutamate <=> L-Ornithine + N-Acetyl-L-glutamate (R02282, EC 2.3.1.35). Catalysed by glutamate N-acetyltransferase / amino-acid N-acetyltransferase: argJ.

[Reaction sequence 16 (genes listed for only part of it)]
1. D-Ribulose 5-phosphate + Formaldehyde <=> D-arabino-Hex-3-ulose 6-phosphate (R05338, EC 4.1.2.43). Catalysed by 3-hexulose-6-phosphate synthase: hxlA (Enr13x_00850).
2. D-arabino-Hex-3-ulose 6-phosphate <=> D-Fructose 6-phosphate. Reaction R05339. No gene is listed for this step.
3. D-Fructose 6-phosphate <=> D-Fructose 1,6-bisphosphate. ATP + D-Fructose 6-phosphate <=> ADP + D-Fructose 1,6-bisphosphate (R00756, EC 2.7.1.11). Catalysed by ATP-dependent phosphofructokinase / diphosphate-dependent phosphofructokinase: pfp_1 (Enr13x_13850), pfkA1 (Enr13x_64630).
4. D-Fructose 1,6-bisphosphate <=> D-Glyceraldehyde 3-phosphate. D-Fructose 1,6-bisphosphate <=> Glycerone phosphate + D-Glyceraldehyde 3-phosphate (R01068, EC 4.1.2.13). Catalysed by fructose-bisphosphate aldolase, class II: fda (Enr13x_63660); fructose-bisphosphate aldolase, class I: fbaB (Enr13x_00600).

[Reaction sequence 17 (genes listed for only part of it)]
1. Pyruvate => (R)-2-Methylmalate. Reaction R07399. No gene is listed for this step.
2. (R)-2-Methylmalate => 2-Methylmaleate. (R)-2-Methylmalate <=> 2-Methylmaleate + H2O (R03896, EC 4.2.1.35). Catalysed by 3-isopropylmalate/(R)-2-methylmalate dehydratase large subunit: leuC (Enr13x_36360); 3-isopropylmalate/(R)-2-methylmalate dehydratase small subunit: leuD1 (Enr13x_36370).
3. 2-Methylmaleate => D-erythro-3-Methylmalate. 2-Methylmaleate + H2O <=> D-erythro-3-Methylmalate (R03898, EC 4.2.1.35). Catalysed by 3-isopropylmalate/(R)-2-methylmalate dehydratase large subunit: leuC; 3-isopropylmalate/(R)-2-methylmalate dehydratase small subunit: leuD1.
4. D-erythro-3-Methylmalate => 2-Oxobutanoate. 2-Oxobutanoate + CO2 + NADH + H+ <=> D-erythro-3-Methylmalate + NAD+ (R00994, EC 1.1.1.85). Catalysed by 3-isopropylmalate dehydrogenase: leuB (Enr13x_30260), hicd (Enr13x_47610).

[Reaction sequence 18 (genes listed for only part of it)]
1. 3-Phospho-D-glycerate <=> 3-Phosphonooxypyruvate. 3-Phospho-D-glycerate + NAD+ <=> 3-Phosphonooxypyruvate + NADH + H+ (R01513, EC 1.1.1.95). Catalysed by D-3-phosphoglycerate dehydrogenase / 2-oxoglutarate reductase: serA (Enr13x_67040).
2. 3-Phosphonooxypyruvate <=> O-Phospho-L-serine. O-Phospho-L-serine + 2-Oxoglutarate <=> 3-Phosphonooxypyruvate + L-Glutamate (R04173, EC 2.6.1.52). Catalysed by phosphoserine aminotransferase: serC (Enr13x_67030).
3. O-Phospho-L-serine => L-Serine. Reaction R00582. No gene is listed for this step.

[Further reactions]
L-Threonine => 2-Oxobutanoate. L-Threonine <=> 2-Oxobutanoate + Ammonia (R00996, EC 4.3.1.19). Catalysed by threonine dehydratase: tdcB (Enr13x_28860).
L-Methionine => S-Adenosyl-L-methionine. Orthophosphate + Diphosphate + S-Adenosyl-L-methionine <=> ATP + L-Methionine + H2O (R00177, EC 2.5.1.6). Catalysed by S-adenosylmethionine synthetase: metK (Enr13x_72840).
O-Phospho-L-homoserine => L-Threonine. O-Phospho-L-homoserine + H2O <=> L-Threonine + Orthophosphate (R01466, EC 4.2.3.1). Catalysed by threonine synthase: thrC (Enr13x_72530).
3-(4-Hydroxyphenyl)pyruvate => L-Tyrosine. L-Tyrosine + 2-Oxoglutarate <=> 3-(4-Hydroxyphenyl)pyruvate + L-Glutamate (R00734, EC 2.6.1.57, 2.6.1.9). Catalysed by histidinol-phosphate aminotransferase: hisC; aromatic-amino-acid transaminase: aspC_3.
Prephenate => L-Arogenate. Oxaloacetate + L-Arogenate <=> L-Aspartate + Prephenate (R01731, EC 2.6.1.57). Catalysed by aromatic-amino-acid transaminase: aspC_3.
L-Arogenate => L-Phenylalanine. L-Arogenate <=> L-Phenylalanine + H2O + CO2 (R00691, EC 4.2.1.51). Catalysed by chorismate mutase / prephenate dehydratase: pheA.
D-Ribose 5-phosphate => 5-Phospho-alpha-D-ribose 1-diphosphate. ATP + D-Ribose 5-phosphate <=> AMP + 5-Phospho-alpha-D-ribose 1-diphosphate (R01049, EC 2.7.6.1). Catalysed by ribose-phosphate pyrophosphokinase: prs (Enr13x_18270).
Pyruvate => Oxaloacetate. ATP + Pyruvate + HCO3- <=> ADP + Orthophosphate + Oxaloacetate (R00344, EC 6.4.1.1). Catalysed by pyruvate carboxylase: cfiB (Enr13x_27310); pyruvate carboxylase subunit B: cfiA (Enr13x_02240).
3-Methyl-2-oxobutanoic acid => alpha-Isopropylmalate. alpha-Isopropylmalate + CoA <=> Acetyl-CoA + 3-Methyl-2-oxobutanoic acid + H2O (R01213, EC 2.3.3.13). Catalysed by 2-isopropylmalate synthase: leuA_1 (Enr13x_31550), leuA_2 (Enr13x_66930).
alpha-Isopropylmalate => (2R,3S)-3-Isopropylmalate. (2R,3S)-3-Isopropylmalate <=> alpha-Isopropylmalate (R10170, EC 4.2.1.33). Catalysed by 3-isopropylmalate/(R)-2-methylmalate dehydratase large subunit: leuC; 3-isopropylmalate/(R)-2-methylmalate dehydratase small subunit: leuD1.
(2R,3S)-3-Isopropylmalate => 4-Methyl-2-oxopentanoate. (2R,3S)-3-Isopropylmalate + NAD+ <=> 4-Methyl-2-oxopentanoate + CO2 + NADH + H+ (R10052, EC 1.1.1.85). Catalysed by 3-isopropylmalate dehydrogenase: leuB, hicd.
L-Aspartate => L-Asparagine. ATP + L-Aspartate + L-Glutamine + H2O <=> AMP + Diphosphate + L-Asparagine + L-Glutamate (R00578, EC 6.3.5.4). Catalysed by asparagine synthase (glutamine-hydrolysing): asnB_1 (Enr13x_26280), asnB_2 (Enr13x_70330), asnB_3 (Enr13x_75300), asnB_4 (Enr13x_78560).
L-Glutamate => L-Glutamine. ATP + L-Glutamate + Ammonia <=> ADP + Orthophosphate + L-Glutamine (R00253, EC 6.3.1.2). Catalysed by glutamine synthetase: Enr13x_08140, glnII (Enr13x_73080).
L-Glutamine => L-Glutamate. 2 L-Glutamate + NADP+ <=> L-Glutamine + 2-Oxoglutarate + NADPH + H+ (R00114, EC 1.4.1.13). Catalysed by glutamate synthase (NADPH) large chain: gltB_2 (Enr13x_45860); glutamate synthase (NADPH) small chain: preT (Enr13x_16430), gltD (Enr13x_22660), gltB_1 (Enr13x_45850).
L-Threonine <=> Glycine. L-Threonine <=> Glycine + Acetaldehyde (R00751, EC 4.1.2.48). Catalysed by threonine aldolase: ltaE (Enr13x_29500).
Glycine <=> L-Serine. 5,10-Methylenetetrahydrofolate + Glycine + H2O <=> Tetrahydrofolate + L-Serine (R00945, EC 2.1.2.1). Catalysed by glycine hydroxymethyltransferase: glyA (Enr13x_27810).
L-Serine => Pyruvate. L-Serine <=> Pyruvate + Ammonia (R00220, EC 4.3.1.17, 4.3.1.19). Catalysed by L-serine dehydratase: sdaA (Enr13x_48730); threonine dehydratase: tdcB.
(S)-1-Pyrroline-5-carboxylate => L-Proline. L-Proline + NAD+ <=> (S)-1-Pyrroline-5-carboxylate + NADH + H+ (R01248, EC 1.5.1.2). Catalysed by pyrroline-5-carboxylate reductase: proC.
O-Phospho-L-serine => L-Cysteine. O-Phospho-L-serine + Hydrogen sulfide <=> L-Cysteine + Orthophosphate (R07274, EC 2.5.1.47). Catalysed by cysteine synthase: cysK1.
L-Histidinol => L-Histidine. L-Histidinol + 2 NAD+ + H2O <=> L-Histidine + 2 NADH + 2 H+ (R01158, EC 1.1.1.23). Catalysed by histidinol dehydrogenase: hisD.
L-Leucine <=> 4-Methyl-2-oxopentanoate. L-Leucine + 2-Oxoglutarate <=> 4-Methyl-2-oxopentanoate + L-Glutamate (R01090, EC 2.6.1.42). Catalysed by branched-chain amino acid aminotransferase: ilvE.

The pathway described above: Biosynthesis of amino acids - Stieleria neptunia
KEGG pathway snep01230
Class: Pathway map

This map presents a modular architecture of the biosynthesis pathways of twenty amino acids, which may be viewed as consisting of the core part and its extensions. The core part is the KEGG module for conversion of three-carbon compounds from glyceraldehyde-3P to pyruvate, together with the pathways around serine and glycine. This KEGG module is the most conserved one in the KEGG MODULE database and is found in almost all the completely sequenced genomes. The extensions are the pathways containing the reaction modules RM001, RM033, RM032, and RM002 for biosynthesis of branched-chain amino acids (left) and basic amino acids (bottom), and the pathways for biosynthesis of histidine and aromatic amino acids (top right). It is interesting to note that the so-called essential amino acids that cannot be synthesized in human and other organisms generally appear in these extensions. Furthermore, the bottom extension of basic amino acids appears to be most divergent containing multiple pathways for lysine biosynthesis and multiple gene sets for arginine biosynthesis.

[Modules complete in this genome]
Lysine biosynthesis, DAP aminotransferase pathway, aspartate => lysine (M00527)
Valine/isoleucine biosynthesis, pyruvate => valine / 2-oxobutanoate => isoleucine (M00019)
Cysteine biosynthesis, serine => cysteine (M00021)
Tryptophan biosynthesis, chorismate => tryptophan (M00023)
Phenylalanine biosynthesis, chorismate => phenylpyruvate => phenylalanine (M00024)
Histidine biosynthesis, PRPP => histidine (M00026)
Citrate cycle, first carbon oxidation, oxaloacetate => 2-oxoglutarate (M00010)
Glycolysis, core module involving three-carbon compounds (M00002)
PRPP biosynthesis, ribose-5P => PRPP (M00005)
Pentose phosphate pathway, non-oxidative phase, fructose-6P => ribose-5P (M00007)
Proline biosynthesis, glutamate => proline (M00015)
Isoleucine biosynthesis, threonine => 2-oxobutanoate => isoleucine (M00570)
Leucine biosynthesis, 2-oxoisovalerate => 2-oxoisocaproate (M00432)
Arginine biosynthesis, ornithine => arginine (M00844)
